Cardiolipin Biosynthesis CL(15:0/21:0/22:0/i-22:0) (SMP0222223)

Organism: Homo sapiens
Category: Metabolite Pathway / Metabolic

Summary:
Cardiolipin (CL) is an important component of the inner mitochondrial membrane where it constitutes about 20% of the total lipid composition. It is essential for the optimal function of numerous enzymes that are involved in mitochondrial energy metabolism (Wikipedia). Cardiolipin biosynthesis occurs mainly in the mitochondria, but there also exists an alternative synthesis route for CDP-diacylglycerol that takes place in the endoplasmic reticulum. This second route may supplement this pathway. All membrane-localized enzymes are coloured dark green in the image. First, dihydroxyacetone phosphate (or glycerone phosphate) from glycolysis is used by the cytosolic enzyme glycerol-3-phosphate dehydrogenase [NAD(+)] to synthesize sn-glycerol 3-phosphate. Second, the mitochondrial outer membrane enzyme glycerol-3-phosphate acyltransferase esterifies an acyl-group to the sn-1 position of sn-glycerol 3-phosphate to form 1-acyl-sn-glycerol 3-phosphate (lysophosphatidic acid or LPA). Third, the enzyme 1-acyl-sn-glycerol-3-phosphate acyltransferase converts LPA into phosphatidic acid (PA or 1,2-diacyl-sn-glycerol 3-phosphate) by esterifying an acyl-group to the sn-2 position of the glycerol backbone. PA is then transferred to the inner mitochondrial membrane to continue cardiolipin synthesis. Fourth, magnesium-dependent phosphatidate cytidylyltransferase catalyzes the conversion of PA into CDP-diacylglycerol. Fifth, CDP-diacylglycerol--glycerol-3-phosphate 3-phosphatidyltransferase synthesizes phosphatidylglycerophosphate (PGP). Sixth, phosphatidylglycerophosphatase and protein-tyrosine phosphatase dephosphorylates PGP to form phosphatidylglycerol (PG). Last, cardiolipin synthase catalyzes the synthesis of cardiolipin by transferring a phosphatidyl group from a second CDP-diacylglycerol to PG. It requires a divalent metal cation cofactor.

Reactions among these elements:
1. Dihydroxyacetone phosphate + NADH => Glycerol 3-phosphate + NAD; catalysed by Glycerol-3-phosphate dehydrogenase [NAD(+)], cytoplasmic (GPD1)
2. CDP-DG(15:0/15:0) + Glycerol 3-phosphate => PGP(15:0/15:0) + Cytidine monophosphate; catalysed by CDP-diacylglycerol--glycerol-3-phosphate 3-phosphatidyltransferase, mitochondrial

Proteins:
Glycerol-3-phosphate dehydrogenase [NAD(+)], cytoplasmic (GPD1, P21695); 1-Acyl-sn-glycerol-3-phosphate acyltransferase epsilon (AGPAT5, Q9NUQ2); Phosphatidate cytidylyltransferase 2 (CDS2, O95674); CDP-diacylglycerol--glycerol-3-phosphate 3-phosphatidyltransferase, mitochondrial (PGS1, Q32NB8); Phosphatidylglycerophosphatase and protein-tyrosine phosphatase 1 (PTPMT1, Q8WUK0); Cardiolipin synthase (CRLS1, Q9UJA2); Glycerol-3-phosphate acyltransferase

Genes in the diagram:
GPAM

Metabolites:
CDP-DG(15:0/15:0); Coenzyme A; Cytidine monophosphate; Cytidine triphosphate; Dihydroxyacetone phosphate; Glycerol 3-phosphate; Hydrogen Ion; LysoPA(15:0/0:0); NAD; NADH; Oleoyl-CoA; PA(15:0/15:0); PG(16:0/16:0); PGP(15:0/15:0); Phosphate; Pyrophosphate; Tetradecanoyl-CoA ; Water

References:
PMID 16678169, PMID 21173190, PMID 22409430, PMID 18238778, PMID 16460752, PMID 24549054, PMID 7772607, PMID 14702039, PMID 17974005